reduced_model_S34 (LewisLabUCSD/iCHO3K): KERATAN SULFATE METABOLISM
Organism: an organism or community that the file does not name
75 reactions and 12 genes.

1. alpha-fucosidase, lysosomal (FUCASE2ly)
   h2o + keratan sulfate i => l-fucose + keratan sulfate i, degradation product 1  (lysosome)
   Genes: Fuca1

2. glycosylasparaginase, lysosomal (GASNASE3ly)
   h2o + keratan sulfate i, degradation product 1 => protein-linked asparagine residue (n-glycosylation site) + keratan sulfate i, degradation product 2  (lysosome)
   Genes: Aga

3. endo-beta-N-acetylglucosaminidase, lysosomal (ENGASE3ly)
   h2o + keratan sulfate i, degradation product 2 => n-acetyl-d-glucosamine + keratan sulfate i, degradation product 3  (lysosome)

4. sialidase, lysosomal (SIAASE2ly)
   h2o + keratan sulfate i, degradation product 3 => n-acetylneuraminate + keratan sulfate i, degradation product 4  (lysosome)
   Genes: Ctsa and Glb1 and Galns and Neu1

5. galactose-6-sulfate sulfatase, lysosomal (S6TASE10ly)
   h2o + keratan sulfate i, degradation product 4 => H+ + sulfate + keratan sulfate i, degradation product 5  (lysosome)
   Genes: Ctsa and Glb1 and Galns and Neu1

6. beta-galactosidase, lysosomal (GALASE3ly)
   2 h2o + keratan sulfate i, degradation product 5 => 2 d-galactose + keratan sulfate i, degradation product 6  (lysosome)
   Genes: (Ctsa and Glb1 and Galns and Neu1) or (Ctsa and Glb1)

7. Beta-N-Acetylhexosaminidase A, Lysosomal (NACHEXA9ly)
   3 h2o + keratan sulfate i, degradation product 6 => 2 n-acetyl-d-glucosamine + H+ + sulfate + keratan sulfate i, degradation product 8  (lysosome)
   Genes: Hexa or (Hexa and LOC100756663 and LOC100756951 and LOC100766960)

8. beta-galactosidase, lysosomal (GALASE4ly)
   h2o + keratan sulfate i, degradation product 8 => d-galactose + keratan sulfate i, degradation product 9  (lysosome)
   Genes: (Ctsa and Glb1 and Galns and Neu1) or (Ctsa and Glb1)

9. Beta-N-Acetylhexosaminidase A, Lysosomal (NACHEXA10ly)
   2 h2o + keratan sulfate i, degradation product 9 => n-acetyl-d-glucosamine + H+ + keratan sulfate i, degradation product 11 + sulfate  (lysosome)
   Genes: Hexa or (Hexa and LOC100756663 and LOC100756951 and LOC100766960)

10. beta-galactosidase, lysosomal (GALASE5ly)
   h2o + keratan sulfate i, degradation product 11 => d-galactose + keratan sulfate i, degradation product 12  (lysosome)
   Genes: (Ctsa and Glb1 and Galns and Neu1) or (Ctsa and Glb1)

11. Beta-N-Acetylhexosaminidase A, Lysosomal (NACHEXA11ly)
   2 h2o + keratan sulfate i, degradation product 12 => n-acetyl-d-glucosamine + H+ + sulfate + keratan sulfate i, degradation product 14  (lysosome)
   Genes: Hexa or (Hexa and LOC100756663 and LOC100756951 and LOC100766960)

12. beta-galactosidase, lysosomal (GALASE6ly)
   h2o + keratan sulfate i, degradation product 14 => d-galactose + keratan sulfate i, degradation product 15  (lysosome)
   Genes: (Ctsa and Glb1 and Galns and Neu1) or (Ctsa and Glb1)

13. Beta-N-Acetylhexosaminidase A, Lysosomal (NACHEXA12ly)
   2 h2o + keratan sulfate i, degradation product 15 => n-acetyl-d-glucosamine + H+ + sulfate + keratan sulfate i, degradation product 17  (lysosome)
   Genes: Hexa or (Hexa and LOC100756663 and LOC100756951 and LOC100766960)

14. beta-galactosidase, lysosomal (GALASE7ly)
   h2o + keratan sulfate i, degradation product 17 => d-galactose + keratan sulfate i, degradation product 18  (lysosome)
   Genes: (Ctsa and Glb1 and Galns and Neu1) or (Ctsa and Glb1)

15. Beta-N-Acetylhexosaminidase A, Lysosomal (NACHEXA13ly)
   2 h2o + keratan sulfate i, degradation product 18 => n-acetyl-d-glucosamine + H+ + sulfate + keratan sulfate i, degradation product 20  (lysosome)
   Genes: Hexa or (Hexa and LOC100756663 and LOC100756951 and LOC100766960)

16. beta-galactosidase, lysosomal (GALASE8ly)
   h2o + keratan sulfate i, degradation product 20 => d-galactose + keratan sulfate i, degradation product 21  (lysosome)
   Genes: (Ctsa and Glb1 and Galns and Neu1) or (Ctsa and Glb1)

17. Beta-N-Acetylhexosaminidase A, Lysosomal (NACHEXA14ly)
   2 h2o + keratan sulfate i, degradation product 21 => n-acetyl-d-glucosamine + H+ + sulfate + keratan sulfate i, degradation product 23  (lysosome)
   Genes: Hexa or (Hexa and LOC100756663 and LOC100756951 and LOC100766960)

18. beta-galactosidase, lysosomal (GALASE9ly)
   h2o + keratan sulfate i, degradation product 23 => d-galactose + keratan sulfate i, degradation product 24  (lysosome)
   Genes: (Ctsa and Glb1 and Galns and Neu1) or (Ctsa and Glb1)

19. Beta-N-Acetylhexosaminidase A, Lysosomal (NACHEXA15ly)
   2 h2o + keratan sulfate i, degradation product 24 => n-acetyl-d-glucosamine + H+ + sulfate + keratan sulfate i, degradation product 26  (lysosome)
   Genes: Hexa or (Hexa and LOC100756663 and LOC100756951 and LOC100766960)

20. beta-galactosidase, lysosomal (GALASE10ly)
   h2o + keratan sulfate i, degradation product 26 => d-galactose + keratan sulfate i, degradation product 27  (lysosome)
   Genes: (Ctsa and Glb1 and Galns and Neu1) or (Ctsa and Glb1)

21. Beta-N-Acetylhexosaminidase A, Lysosomal (NACHEXA16ly)
   2 h2o + keratan sulfate i, degradation product 27 => n-acetyl-d-glucosamine + H+ + sulfate + keratan sulfate i, degradation product 29  (lysosome)
   Genes: Hexa or (Hexa and LOC100756663 and LOC100756951 and LOC100766960)

22. beta-galactosidase, lysosomal (GALASE11ly)
   h2o + keratan sulfate i, degradation product 29 => d-galactose + keratan sulfate i, degradation product 30  (lysosome)
   Genes: (Ctsa and Glb1 and Galns and Neu1) or (Ctsa and Glb1)

23. Beta-N-Acetylhexosaminidase A, Lysosomal (NACHEXA17ly)
   2 h2o + keratan sulfate i, degradation product 30 => n-acetyl-d-glucosamine + H+ + sulfate + keratan sulfate i, degradation product 32  (lysosome)
   Genes: Hexa or (Hexa and LOC100756663 and LOC100756951 and LOC100766960)

24. beta-galactosidase, lysosomal (GALASE12ly)
   h2o + keratan sulfate i, degradation product 32 => d-galactose + keratan sulfate i, degradation product 33  (lysosome)
   Genes: (Ctsa and Glb1 and Galns and Neu1) or (Ctsa and Glb1)

25. Beta-N-Acetylhexosaminidase A, Lysosomal (NACHEXA18ly)
   2 h2o + keratan sulfate i, degradation product 33 => n-acetyl-d-glucosamine + H+ + sulfate + keratan sulfate i, degradation product 35  (lysosome)
   Genes: Hexa or (Hexa and LOC100756663 and LOC100756951 and LOC100766960)

26. beta-galactosidase, lysosomal (GALASE13ly)
   h2o + keratan sulfate i, degradation product 35 => d-galactose + keratan sulfate i, degradation product 36  (lysosome)
   Genes: (Ctsa and Glb1 and Galns and Neu1) or (Ctsa and Glb1)

27. Beta-N-Acetylhexosaminidase A, Lysosomal (NACHEXA19ly)
   2 h2o + keratan sulfate i, degradation product 36 => n-acetyl-d-glucosamine + H+ + sulfate + keratan sulfate i, degradation product 38  (lysosome)
   Genes: Hexa or (Hexa and LOC100756663 and LOC100756951 and LOC100766960)

28. beta-galactosidase, lysosomal (GALASE14ly)
   h2o + keratan sulfate i, degradation product 38 => d-galactose + keratan sulfate i, degradation product 39  (lysosome)
   Genes: (Ctsa and Glb1 and Galns and Neu1) or (Ctsa and Glb1)

29. beta-N-acetylhexosaminidase, lysosomal (NACHEX21ly)
   h2o + keratan sulfate i, degradation product 39 => n-acetyl-d-glucosamine + keratan sulfate i, degradation product 40  (lysosome)
   Genes: (Hexa and (LOC100756663 or LOC100756951 or LOC100766960)) or Hexa or LOC100756663 or LOC100756951 or LOC100766960

30. beta-galactosidase, lysosomal (GALASE15ly)
   h2o + keratan sulfate i, degradation product 40 => d-galactose + keratan sulfate i, degradation product 41  (lysosome)
   Genes: (Ctsa and Glb1 and Galns and Neu1) or (Ctsa and Glb1)

31. beta-N-acetylhexosaminidase, lysosomal (NACHEX22ly)
   h2o + keratan sulfate i, degradation product 41 => n-acetyl-d-glucosamine + (alpha-d-mannosyl)2-beta-d-mannosyl-n-acetylglucosamine  (lysosome)
   Genes: (Hexa and (LOC100756663 or LOC100756951 or LOC100766960)) or Hexa or LOC100756663 or LOC100756951 or LOC100766960

32. galactose-6-sulfate sulfatase, lysosomal (S6TASE22ly)
   h2o + keratan sulfate ii (core 2-linked), degradation product 1 <=> H+ + sulfate + keratan sulfate ii (core 2-linked), degradation product 2  (lysosome)
   Genes: Ctsa and Glb1 and Galns and Neu1

33. beta-galactosidase, lysosomal (GALASE16ly)
   2 h2o + keratan sulfate ii (core 2-linked), degradation product 2 => 2 d-galactose + keratan sulfate ii (core 2-linked), degradation product 3  (lysosome)
   Genes: (Ctsa and Glb1 and Galns and Neu1) or (Ctsa and Glb1)

34. Beta-N-Acetylhexosaminidase A, Lysosomal (NACHEXA20ly)
   2 h2o + keratan sulfate ii (core 2-linked), degradation product 3 => n-acetyl-d-glucosamine + H+ + sulfate + keratan sulfate ii (core 2-linked), degradation product 5  (lysosome)
   Genes: Hexa or (Hexa and LOC100756663 and LOC100756951 and LOC100766960)

35. beta-galactosidase, lysosomal (GALASE17ly)
   h2o + keratan sulfate ii (core 2-linked), degradation product 5 => d-galactose + keratan sulfate ii (core 2-linked), degradation product 6  (lysosome)
   Genes: (Ctsa and Glb1 and Galns and Neu1) or (Ctsa and Glb1)

36. Beta-N-Acetylhexosaminidase A, Lysosomal (NACHEXA21ly)
   2 h2o + keratan sulfate ii (core 2-linked), degradation product 6 => n-acetyl-d-glucosamine + H+ + sulfate + keratan sulfate ii (core 2-linked), degradation product 8  (lysosome)
   Genes: Hexa or (Hexa and LOC100756663 and LOC100756951 and LOC100766960)

37. beta-galactosidase, lysosomal (GALASE18ly)
   h2o + keratan sulfate ii (core 2-linked), degradation product 8 => d-galactose + keratan sulfate ii (core 2-linked), degradation product 9  (lysosome)
   Genes: (Ctsa and Glb1 and Galns and Neu1) or (Ctsa and Glb1)

38. beta-N-acetylhexosaminidase, lysosomal (NACHEX25ly)
   h2o + keratan sulfate ii (core 2-linked), degradation product 9 => n-acetyl-d-glucosamine + f1alpha  (lysosome)
   Genes: (Hexa and (LOC100756663 or LOC100756951 or LOC100766960)) or Hexa or LOC100756663 or LOC100756951 or LOC100766960

39. beta-galactosidase, lysosomal (GALASE19ly)
   h2o + f1alpha => d-galactose + core6 g  (lysosome)
   Genes: (Ctsa and Glb1 and Galns and Neu1) or (Ctsa and Glb1)

40. N-acetylglucosaminidase, lysosomal (NAGLCAly)
   h2o + core6 g => n-acetyl-d-glucosamine + tn antigen g  (lysosome)

41. Alpha-N-Acetylgalactosaminidase (HMR_7469)
   H+ + tn antigen g + udp c9h11n2o12p2 => protein-linked serine residue (glycosaminoglycan attachment site) + udp-n-acetyl-d-galactosamine  (lysosome)
   Genes: Naga

42. N-acetylgalactosaminidase, alpha- (NAGA2ly)
   H+ + tn antigen g + udp c9h11n2o12p2 => udp-n-acetyl-d-galactosamine + protein-linked serine or threonine residue (o-glycosylation site)  (lysosome)
   Genes: Naga

43. N-acetylglucosamine-6-sulfatase, lysosomal (S6TASE23ly)
   h2o + keratan sulfate ii (core 2-linked), degradation product 3 <=> H+ + sulfate + keratan sulfate ii (core 2-linked), degradation product 4  (lysosome)
   Genes: Gns

44. beta-N-acetylhexosaminidase, lysosomal (NACHEX23ly)
   h2o + keratan sulfate ii (core 2-linked), degradation product 4 => n-acetyl-d-glucosamine + keratan sulfate ii (core 2-linked), degradation product 5  (lysosome)
   Genes: (Hexa and (LOC100756663 or LOC100756951 or LOC100766960)) or Hexa or LOC100756663 or LOC100756951 or LOC100766960

45. N-acetylglucosamine-6-sulfatase, lysosomal (S6TASE24ly)
   h2o + keratan sulfate ii (core 2-linked), degradation product 6 <=> H+ + sulfate + keratan sulfate ii (core 2-linked), degradation product 7  (lysosome)
   Genes: Gns

46. beta-N-acetylhexosaminidase, lysosomal (NACHEX24ly)
   h2o + keratan sulfate ii (core 2-linked), degradation product 7 => n-acetyl-d-glucosamine + keratan sulfate ii (core 2-linked), degradation product 8  (lysosome)
   Genes: (Hexa and (LOC100756663 or LOC100756951 or LOC100766960)) or Hexa or LOC100756663 or LOC100756951 or LOC100766960

47. galactose-6-sulfate sulfatase, lysosomal (S6TASE25ly)
   h2o + keratan sulfate ii (core 4-linked), degradation product 1 <=> H+ + sulfate + keratan sulfate ii (core 4-linked), degradation product 2  (lysosome)
   Genes: Ctsa and Glb1 and Galns and Neu1

48. beta-galactosidase, lysosomal (GALASE20ly)
   2 h2o + keratan sulfate ii (core 4-linked), degradation product 2 => 2 d-galactose + keratan sulfate ii (core 4-linked), degradation product 3  (lysosome)
   Genes: (Ctsa and Glb1 and Galns and Neu1) or (Ctsa and Glb1)

49. Beta-N-Acetylhexosaminidase A, Lysosomal (NACHEXA22ly)
   3 h2o + keratan sulfate ii (core 4-linked), degradation product 3 => 2 n-acetyl-d-glucosamine + H+ + sulfate + keratan sulfate ii (core 2-linked), degradation product 5  (lysosome)
   Genes: Hexa or (Hexa and LOC100756663 and LOC100756951 and LOC100766960)

50. N-acetylglucosamine-6-sulfatase, lysosomal (S6TASE26ly)
   h2o + keratan sulfate ii (core 4-linked), degradation product 3 <=> H+ + sulfate + keratan sulfate ii (core 4-linked), degradation product 4  (lysosome)
   Genes: Gns

51. beta-N-acetylhexosaminidase, lysosomal (NACHEX26ly)
   2 h2o + keratan sulfate ii (core 4-linked), degradation product 4 => 2 n-acetyl-d-glucosamine + keratan sulfate ii (core 2-linked), degradation product 5  (lysosome)
   Genes: (Hexa and (LOC100756663 or LOC100756951 or LOC100766960)) or Hexa or LOC100756663 or LOC100756951 or LOC100766960

52. N-acetylglucosamine-6-sulfatase, lysosomal (S6TASE21ly)
   h2o + keratan sulfate i, degradation product 36 => H+ + sulfate + keratan sulfate i, degradation product 37  (lysosome)
   Genes: Gns

53. beta-N-acetylhexosaminidase, lysosomal (NACHEX20ly)
   h2o + keratan sulfate i, degradation product 37 => n-acetyl-d-glucosamine + keratan sulfate i, degradation product 38  (lysosome)
   Genes: (Hexa and (LOC100756663 or LOC100756951 or LOC100766960)) or Hexa or LOC100756663 or LOC100756951 or LOC100766960

54. N-acetylglucosamine-6-sulfatase, lysosomal (S6TASE20ly)
   h2o + keratan sulfate i, degradation product 33 => H+ + sulfate + keratan sulfate i, degradation product 34  (lysosome)
   Genes: Gns

55. beta-N-acetylhexosaminidase, lysosomal (NACHEX19ly)
   h2o + keratan sulfate i, degradation product 34 => n-acetyl-d-glucosamine + keratan sulfate i, degradation product 35  (lysosome)
   Genes: (Hexa and (LOC100756663 or LOC100756951 or LOC100766960)) or Hexa or LOC100756663 or LOC100756951 or LOC100766960

56. N-acetylglucosamine-6-sulfatase, lysosomal (S6TASE19ly)
   h2o + keratan sulfate i, degradation product 30 => H+ + sulfate + keratan sulfate i, degradation product 31  (lysosome)
   Genes: Gns

57. beta-N-acetylhexosaminidase, lysosomal (NACHEX18ly)
   h2o + keratan sulfate i, degradation product 31 => n-acetyl-d-glucosamine + keratan sulfate i, degradation product 32  (lysosome)
   Genes: (Hexa and (LOC100756663 or LOC100756951 or LOC100766960)) or Hexa or LOC100756663 or LOC100756951 or LOC100766960

58. N-acetylglucosamine-6-sulfatase, lysosomal (S6TASE18ly)
   h2o + keratan sulfate i, degradation product 27 => H+ + sulfate + keratan sulfate i, degradation product 28  (lysosome)
   Genes: Gns

59. beta-N-acetylhexosaminidase, lysosomal (NACHEX17ly)
   h2o + keratan sulfate i, degradation product 28 => n-acetyl-d-glucosamine + keratan sulfate i, degradation product 29  (lysosome)
   Genes: (Hexa and (LOC100756663 or LOC100756951 or LOC100766960)) or Hexa or LOC100756663 or LOC100756951 or LOC100766960

60. N-acetylglucosamine-6-sulfatase, lysosomal (S6TASE17ly)
   h2o + keratan sulfate i, degradation product 24 => H+ + sulfate + keratan sulfate i, degradation product 25  (lysosome)
   Genes: Gns

61. beta-N-acetylhexosaminidase, lysosomal (NACHEX16ly)
   h2o + keratan sulfate i, degradation product 25 => n-acetyl-d-glucosamine + keratan sulfate i, degradation product 26  (lysosome)
   Genes: (Hexa and (LOC100756663 or LOC100756951 or LOC100766960)) or Hexa or LOC100756663 or LOC100756951 or LOC100766960

62. N-acetylglucosamine-6-sulfatase, lysosomal (S6TASE16ly)
   h2o + keratan sulfate i, degradation product 21 => H+ + sulfate + keratan sulfate i, degradation product 22  (lysosome)
   Genes: Gns

63. beta-N-acetylhexosaminidase, lysosomal (NACHEX15ly)
   h2o + keratan sulfate i, degradation product 22 => n-acetyl-d-glucosamine + keratan sulfate i, degradation product 23  (lysosome)
   Genes: (Hexa and (LOC100756663 or LOC100756951 or LOC100766960)) or Hexa or LOC100756663 or LOC100756951 or LOC100766960

64. N-acetylglucosamine-6-sulfatase, lysosomal (S6TASE15ly)
   h2o + keratan sulfate i, degradation product 18 => H+ + sulfate + keratan sulfate i, degradation product 19  (lysosome)
   Genes: Gns

65. beta-N-acetylhexosaminidase, lysosomal (NACHEX14ly)
   h2o + keratan sulfate i, degradation product 19 => n-acetyl-d-glucosamine + keratan sulfate i, degradation product 20  (lysosome)
   Genes: (Hexa and (LOC100756663 or LOC100756951 or LOC100766960)) or Hexa or LOC100756663 or LOC100756951 or LOC100766960

66. N-acetylglucosamine-6-sulfatase, lysosomal (S6TASE14ly)
   h2o + keratan sulfate i, degradation product 15 => H+ + sulfate + keratan sulfate i, degradation product 16  (lysosome)
   Genes: Gns

67. beta-N-acetylhexosaminidase, lysosomal (NACHEX13ly)
   h2o + keratan sulfate i, degradation product 16 => n-acetyl-d-glucosamine + keratan sulfate i, degradation product 17  (lysosome)
   Genes: (Hexa and (LOC100756663 or LOC100756951 or LOC100766960)) or Hexa or LOC100756663 or LOC100756951 or LOC100766960

68. N-acetylglucosamine-6-sulfatase, lysosomal (S6TASE13ly)
   h2o + keratan sulfate i, degradation product 12 => H+ + sulfate + keratan sulfate i, degradation product 13  (lysosome)
   Genes: Gns

69. beta-N-acetylhexosaminidase, lysosomal (NACHEX12ly)
   h2o + keratan sulfate i, degradation product 13 => n-acetyl-d-glucosamine + keratan sulfate i, degradation product 14  (lysosome)
   Genes: (Hexa and (LOC100756663 or LOC100756951 or LOC100766960)) or Hexa or LOC100756663 or LOC100756951 or LOC100766960

70. N-acetylglucosamine-6-sulfatase, lysosomal (S6TASE12ly)
   h2o + keratan sulfate i, degradation product 9 => H+ + sulfate + keratan sulfate i, degradation product 10  (lysosome)
   Genes: Gns

71. beta-N-acetylhexosaminidase, lysosomal (NACHEX11ly)
   h2o + keratan sulfate i, degradation product 10 => n-acetyl-d-glucosamine + keratan sulfate i, degradation product 11  (lysosome)
   Genes: (Hexa and (LOC100756663 or LOC100756951 or LOC100766960)) or Hexa or LOC100756663 or LOC100756951 or LOC100766960

72. N-acetylglucosamine-6-sulfatase, lysosomal (S6TASE11ly)
   h2o + keratan sulfate i, degradation product 6 => H+ + sulfate + keratan sulfate i, degradation product 7  (lysosome)
   Genes: Gns

73. beta-N-acetylhexosaminidase, lysosomal (NACHEX10ly)
   2 h2o + keratan sulfate i, degradation product 7 => 2 n-acetyl-d-glucosamine + keratan sulfate i, degradation product 8  (lysosome)
   Genes: (Hexa and (LOC100756663 or LOC100756951 or LOC100766960)) or Hexa or LOC100756663 or LOC100756951 or LOC100766960

74. sialidase, lysosomal (SIAASE3ly)
   h2o + keratan sulfate ii (core 2-linked) => n-acetylneuraminate + keratan sulfate ii (core 2-linked), degradation product 1  (lysosome)
   Genes: Ctsa and Glb1 and Galns and Neu1

75. sialidase, lysosomal (SIAASE4ly)
   h2o + keratan sulfate ii (core 4-linked) => n-acetylneuraminate + keratan sulfate ii (core 4-linked), degradation product 1  (lysosome)
   Genes: Ctsa and Glb1 and Galns and Neu1